A KEGG organism pathway
Organism: Acinetobacter baumannii TYTH-1 (Prokaryotes > Bacteria > other Gammaproteobacteria > Acinetobacter)
Genes are placed on KEGG's reference pathway by orthology. The organism may not use every step.

[Interactions and regulation (reference wiring, genes placed by orthology)]
- M3Q_2407 [fruB] activates M3Q_2410 [fruA] by phosphorylation.
- M3Q_663 [ptsP] activates M3Q_836 [ptsO] by phosphorylation.

[Genes]
- M3Q_2407: phosphoenolpyruvate-protein kinase [K23993; EC 2.7.3.9, 2.7.1.202]
- M3Q_2410: phosphotransferase system, fructose-specific IIC component [K02770; EC 2.7.1.202]
- M3Q_663: phosphoenolpyruvate-protein phosphotransferase [K08484; EC 2.7.3.9]
- M3Q_836: phosphotransferase system HPr (HPr) family protein [K08485]

Name of this pathway: Phosphotransferase system (PTS) - Acinetobacter baumannii TYTH-1
KEGG pathway abh02060
Class: Environmental Information Processing > Membrane transport
